One subsystem of 60133.73 (emmamglass/ProbioticsAndWomensHealth), a genome-scale metabolic model of Prevotella pallens: 18 reactions and 17 genes.
The model file names no subsystems; reactions are grouped by the subsystem or pathway that their identifiers have in BiGG, VMH, KEGG or MetaCyc, so a group may be only a fragment of its pathway.
Identifiers like ada:A5CPEGH6_17180 are KEGG genes, often of other species, which seem to stand in for this genome's matching genes.

reaction | equation | compartment | EC | gene rule | PMID
ATP:cobinamide Cobeta-adenosyltransferase | Cobinamide + ATP ⇌ Triphosphate + Adenosyl cobinamide | cytosol | 2.5.1.17 | ada:A5CPEGH6_17180 or pit:PIN17_A0854 | -
ATP:cob(I)yrinic acid-a,c-diamide Cobeta-adenosyltransferase | Cob(I)yrinate diamide + ATP ⇌ Adenosyl cobyrinate diamide + Triphosphate | cytosol | 2.5.1.17 | ada:A5CPEGH6_17180 or pit:PIN17_A0854 | -
Atp:Cob(I)Alamin Co-Beta-Adenosyltransferase | Cbl + ATP ⇌ Calomide + Triphosphate | cytosol | 2.5.1.17 | ada:A5CPEGH6_17180 or pit:PIN17_A0854 | -
Anaerobic Cobalt Chelatase | Co2+ + Sirohydrochlorin ⇌ Cobalt-precorrin 2 + 2 H+ | cytosol | 4.99.1.3 | kal:KALB_1452 | -
3-vinylbacteriochlorophyllide-a:ferredoxin oxidoreductase | Chlorophyllide + 2 H+ + Reducedferredoxin ⇌ 2-deacetyl-2-vinyl bacteriochlorophyllide a + Oxidizedferredoxin | cytosol | - | rbl:B6K69_00190 | -
3-hydroxyethylbacteriochlorophyllide-a:ferredoxin oxidoreductase | 2-devinyl-2-hydroxyethylchlorophyllide a + 2 H+ + Reducedferredoxin ⇌ 3-Hydroxyethylbacteriochlorophyllide a + Oxidizedferredoxin | cytosol | - | rbl:B6K69_00190 | -
S-Adenosyl-L-Methionine:Cobalt-Precorrin-5B (C1)-Methyltransferase | Cobalt-precorrin 5B + S-Adenosyl-L-methionine ⇌ Cobalt-precorrin 6 + S-Adenosyl-homocysteine + H+ | cytosol | 2.1.1.195 | pth:PTH_0951 or fpr:FP2_02770 | -
S-Adenosyl-L-methionine:precorrin-3B C17-methyltransferase | Precorrin 3B + S-Adenosyl-L-methionine ⇌ Precorrin 4 + S-Adenosyl-homocysteine + 2 H+ | cytosol | 2.1.1.131 | ful:C4N20_15045 | -
precorrin-3B C17-methyltransferase | Cobalt-precorrin 3 + S-Adenosyl-L-methionine ⇌ Cobalt-precorrin 4 + S-Adenosyl-homocysteine + H+ | cytosol | 2.1.1.131 | ful:C4N20_15045 | -
Hydroxymethylbilane hydro-lyase(cyclizing) | Hydroxymethylbilane ⇌ UroporphyrinogenIII + H2O | cytosol | 4.2.1.75 | ial:IALB_0540 or pit:PIN17_A0650 | -
(S)-4-Amino-5-oxopentanoate 4,5-aminomutase | L-Glutamate1-semialdehyde ⇌ 5-Aminolevulinate | cytosol | 5.4.3.8 | lbi:LEPBI_I2033 | -
Coproporphyrinogen-Iii:S-Adenosyl-L-Methionine Oxidoreductase(Decarboxylating) | CoproporphyrinogenIII + 2 S-Adenosyl-L-methionine ⇌ 2 CO2 + 2 L-Methionine + ProtoporphyrinogenIX + 2 5'-Deoxyadenosine | cytosol | 1.3.98.3, 1.3.99.22 | poc:NCTC13071_00607 or dys:G7050_03970 | -
Protoporphyrinogen Oxidase (Ppox) | 2 ProtoporphyrinogenIX + 3 O2 ⇌ 6 H2O + 2 Protoporphyrin | cytosol | 1.3.3.4 | poc:NCTC13071_00608 | -
Magnesium-protoporphyrin IX chelatase | Mg + Protoporphyrin + H2O + ATP ⇌ Mg-protoporphyrin IX + ADP + Phosphate + 3 H+ | cytosol | 6.6.1.1 | mka:MK0192 | -
Cobyrinate:L-Glutamine Amido-Ligase (Adp-Forming) | Cobyrinate + 2 H2O + 2 ATP + 2 L-Glutamine ⇌ 2 ADP + 2 Phosphate + 2 L-Glutamate + 2 H+ + Cob(II)yrinate diamide | cytosol | 6.3.5.11 | tje:TJEJU_2895 | -
rxn06887 | Hydrogenobyrinate + 2 H2O + 2 ATP + 2 L-Glutamine ⇌ 2 ADP + 2 Phosphate + 2 L-Glutamate + 2 H+ + Hydrogenobyrinate diamide | cytosol | 6.3.5.9 | tje:TJEJU_2895 | -
Hydrogenobyrinic-Acid-A,C-Diamide:Cobalt Cobalt-Ligase (Adp-Forming) | Hydrogenobyrinate diamide + H2O + ATP + Co2+ ⇌ Cob(II)yrinate diamide + ADP + Phosphate + 5 H+ | cytosol | 6.6.1.2 | pit:PIN17_0010 | -
Ferroxidase, Iron Ii:Oxygen Oxidoreductase | 4 Fe2+ + O2 + 4 H+ ⇌ 4 fe3 + 2 H2O | cytosol | 1.16.3.1 | saci:Sinac_7157 | -

Subsystem: Porphyrin and chlorophyll metabolism